AGORA2 Salmonella enterica subsp enterica serovar Enteritidis str CDC 2010K 1594: Sulfur metabolism
Organism: Salmonella enterica subsp enterica serovar Enteritidis str CDC 2010K 1594
6 reactions and 8 genes.

reaction | equation | compartment | EC | gene rule | PMID
APSRmq: Adenosine phosphosulfate reductase (Menaquinol) | Menaquinol 8 + Phosphoadenosine phosphosulfate => 2 H+ + Menaquinone 8 + adenosine 3,5-bismonophosphate(4-) + Sulfite | cytosol | 1.8.4.8 | 882874.3.1848_12.peg | -
SULRi: sulfite reductase (NADPH2) | 5 H+ + 3 NADPH + Sulfite => 3 H2O + Hydrogen sulfide + 3 NADP+ | cytosol | 1.8.1.2 | 882874.3.1846_15.peg or 882874.3.1847_14.peg | -
THSFST: Thiosulfate Sulfurtransferase | hydrogen cyanide + thiosulfate(2-) <=> H+ + Sulfite + thiocyanate | cytosol | 2.8.1.1 | SEEE1594_RS29965 | -
SADT2: Sulfate adenyltransferase | ATP + GTP + H2O + sulfate => 5-adenylyl sulfate(2-) + GDP + phosphate + Diphosphate | cytosol | 2.7.7.4 | SEEE1594_RS32915 and SEEE1594_RS32910 | -
PAAMOR: AMP,sulfite:thioredoxin-disulfide oxidoreductase(adenosine-5-phosphosulfate-forming) | H2O + Phosphoadenosine phosphosulfate + Reduced thioredoxin => AMP + 2 H+ + phosphate + Sulfite + Oxidized thioredoxin | cytosol | 1.8.4.10 | SEEE1594_RS32855 and unknown gene | -
TRDRr: Thioredoxin reductase (EC 1.8.1.9) | H+ + NADPH + Oxidized thioredoxin <=> NADP+ + Reduced thioredoxin | cytosol | 1.8.1.9 | SEEE1594_RS35595 | -

Genes: 882874.3.1848_12.peg, SEEE1594_RS32855, SEEE1594_RS32915, SEEE1594_RS32910, 882874.3.1846_15.peg, 882874.3.1847_14.peg, SEEE1594_RS29965, SEEE1594_RS35595